beta-Alanine metabolism in Neisseria macacae ATCC 33926
Subsystem of AGORA 1.03 Neisseria macacae ATCC 33926, a genome-scale metabolic model of Neisseria macacae ATCC 33926. It holds 4 reactions and 3 genes.

reaction | equation | compartment | EC | gene rule | PMID
ABUTD: Aminobutyraldehyde Dehydrogenase | 4-Aminobutanal + H2O + NAD+ => 4-Aminobutanoate + 2 H+ + NADH | cytosol | 1.2.1.-, 1.2.1.19, 1.2.1.3 | g.28897.CDS.546 or g.28897.CDS.876 | -
ABUTR: 4-Aminobutyraldehyde:nad[c]+ oxidoreductase | 4-Aminobutanal + H2O + NADP+ <=> 4-Aminobutanoate + 2 H+ + NADPH | cytosol | - | g.28897.CDS.546 | -
ASP1DC: Aspartate 1-Decarboxylase | L-aspartate(1-) + H+ => beta-alanine + CO2 | cytosol | 4.1.1.11, 4.1.1.15 | g.28897.CDS.1969 | -
BAMPPALDOX: Beta-Aminopropion Aldehyde:NAD+ Oxidoreductase | beta-Aminopropion aldehyde + H2O + NAD+ => beta-alanine + 2 H+ + NADH | cytosol | - | g.28897.CDS.546 | -

Genes: g.28897.CDS.546, g.28897.CDS.876, g.28897.CDS.1969